EMBL GEMs Rhizobium leguminosarum bv trifolii WSM1689: genome-scale metabolic model of Rhizobium leguminosarum bv trifolii WSM1689
Built automatically with CarveMe from the RefSeq genome (Machado et al. 2018, PMID 30192979).

The model has 1963 reactions, 1346 metabolites and 1189 genes. Metabolites by compartment: cytosol 926, periplasm 224, extracellular space 196.
The model file names no subsystems; reactions are grouped by the subsystem or pathway that their identifiers have in BiGG, VMH, KEGG or MetaCyc, so a group may be only a fragment of its pathway.

Subsystems (reactions, genes):
- Exchange and demand reactions: 197, 0
- Transport, Inner Membrane: 154, 157
- Glycerophospholipid metabolism: 144, 25
- Alternate Carbon Metabolism: 131, 128
- Cofactor and Prosthetic Group Biosynthesis: 130, 112
- Cell Envelope Biosynthesis: 127, 63
- Nucleotide Salvage Pathway: 105, 80
- Transport, Outer Membrane Porin: 86, 4
- Transport: 82, 130
- Membrane Lipid Metabolism: 57, 34
- Inorganic Ion Transport and Metabolism: 48, 42
- Arginine and proline metabolism: 35, 35
- Murein Recycling: 30, 21
- Transport, extracellular: 30, 25
- Transport, Outer Membrane: 25, 3
- Purine and Pyrimidine Biosynthesis: 23, 24
- Oxidative Phosphorylation: 21, 29
- Valine, leucine, and isoleucine metabolism: 20, 26
- Methionine Metabolism: 20, 21
- Glycolysis / Gluconeogenesis: 20, 27
- Reactions with no subsystem: 19, 17
- Tyrosine, Tryptophan, and Phenylalanine Metabolism: 19, 28
- Amino acids and related molecules: 17, 12
- Lysine metabolism: 16, 11
- Aromatic Compounds Degradation, B Ketoadipate pathway: 16, 15
- Histidine metabolism: 16, 20
- PHAs Metabolism: 14, 1
- Threonine and Lysine Metabolism: 13, 20
- Murein Biosynthesis: 12, 11
- Pentose phosphate pathway: 12, 16
- Citric Acid Cycle: 11, 14
- Cysteine Metabolism: 11, 24
- Lipopolysaccharide Biosynthesis / Recycling: 11, 10
- Carbohydrates and related molecules: 10, 8
- Glycine and Serine Metabolism: 10, 16
- Folate Metabolism: 10, 10
- Pyruvate metabolism: 9, 13
- Tyrosine metabolism: 8, 5
- 4 hydroxyphenylacetate catabolism: 7, 6
- Aromatic Compound degradation: 7, 6
- Alanine and Aspartate Metabolism: 7, 14
- Valine, leucine and isoleucine degradation: 7, 6
- Phosphate and sulfur: 7, 1
- Nucleotides and nucleic acids: 6, 6
- Lipids: 6, 4
- Mannan Metabolism: 6, 2
- Xylan Metabolism: 6, 2
- Anaplerotic Reactions: 6, 8
- Nitrogen metabolism: 5, 7
- Methylglyoxal Metabolism: 5, 9
- Glutamate metabolism: 5, 12
- NAD Metabolism: 5, 4
- Vitamins and Cofactor Biosynthesis: 4, 4
- Nucleotides: 4, 3
- Sulfur metabolism: 4, 5
- Putative Transporters: 4, 2
- Glycine, serine, alanine, and threonine metabolism: 4, 4
- Glycolysis: 3, 2
- Aromatic Acid Breakdown: 3, 5
- Fatty Acid Degradation: 3, 5
- Propanoate metabolism: 3, 3
- Lysine biosynthesis: 3, 2
- TCA cycle: 3, 4
- Glycerolipid metabolism: 3, 6
- Other Amino Acid Metabolism: 3, 4
- Pyrimidine catabolism: 3, 2
- Polyprenyl Metabolism: 3, 2
- Fatty acid activation: 3, 3
- Fructose and mannose metabolism: 3, 5
- Energy Metabolism: 3, 3
- Membrane bioenergetics: 3, 1
- Central Metabolism: 3, 6
- Glyoxylate and dicarboxylate metabolism: 3, 7
- Fatty acid synthesis: 3, 2
- Fatty Acid Metabolism: 3, 1
- Pentose and glucuronate interconversions: 3, 3
- Nucleotide Metabolism: 2, 2
- Amino Acid Metabolism: 2, 3
- Redox Metabolism: 2, 3
- Alternate Carbon and Nitrogen source, Amines and Polyamines Metabolism: 2, 3
- Starch and sucrose metabolism: 2, 3
- Butanoate metabolism: 2, 2
- cyanophycin metabolism: 2, 2
- Folate biosynthesis: 2, 1
- Riboflavin metabolism: 2, 3
- Galactose metabolism: 2, 1
- Glucan Metabolism: 2, 2
- Glyoxylate Metabolism: 2, 3
- Glutathione metabolism: 2, 1
- Pyrimidine metabolism: 2, 1
- Laminarine Metabolism: 2, 2
- Sugar Metabolism: 2, 1
- Biomass and maintenance functions: 2, 3
- Gluconeogenesis: 2, 1
- Phenylalanine metabolism: 2, 1
- Respiration: 2, 2
- ATP-driven transport: 2, 5
- Benzoate degradation: 1, 2
- Urea cycle and metabolism of amino groups: 1, 1
- Vitamins & Cofactor Biosynthesis: 1, 1
- Pyruvate Met: 1, 1
- Purine metabolism (De novo): 1, 2
- IMP Biosynthesis: 1, 2
- Stickland Reaction: 1, 1
- Phenylalanine, tyrosine and tryptophan biosynthesis: 1, 0
- Glycine, serine and threonine metabolism: 1, 2
- Cellulose Metabolism: 1, 1
- Other function: 1, 1
- Tetrahydrobiopterin: 1, 0
- Methane metabolism: 1, 7
- Photosynthesis: 1, 0
- Membrane Metabolism: 1, 0
- Calvin cycle/Pentose phosphate pathway: 1, 1
- Purine metabolism: 1, 1
- Fatty acid elongation: 1, 2
- Channel-type facilitator: 1, 6
- Inositol phosphate metabolism: 1, 3
- 1 2 Propanediol Catabolism: 1, 1
- Inositol Metabolism: 1, 1
- Other: 1, 0
- Photorespiration/Glyoxylate Degredation: 1, 1
- Homogentisate Pathway: 1, 1
- Vitamin B6 metabolism: 1, 1
- Pyridoxine Metabolism: 1, 1
- Raffinose Metabolism: 1, 1
- Alternate Carbon source: 1, 1
- PEP-dependent transporter: 1, 0
- Secondary transporters: 1, 0
- Glycogen and sucrose metabolism: 1, 0
- Alanine, aspartate and glutamate metabolism: 1, 1
- Oxidoreduction of electron transfer metabolites: 1, 1
- SUCC transport: 1, 1
- Cofactor and Prosthetic Group Metabolism: 1, 5
- Thiamine metabolism: 1, 1
- Tryptophan metabolism: 1, 5
- UREA CYCLE: 1, 3
- Transport, ABC system: 1, 5

Biomass reaction Biomass reaction: 0.000215957 10-Formyltetrahydrofolate + 0.497466 L-Alanine + 0.000215957 S-Adenosyl-L-methionine + 0.286451 L-Arginine + 0.233442 L-Asparagine + 0.233442 L-Aspartate + 52.4155 ATP + 0.00504062 Calcium + 0.00504062 Chloride + 0.000557809 Coenzyme A + 9.68419e-05 Co2+ + 0.129292 CTP + 0.000686609 Cu2+ + 0.0886878 L-Cysteine + 0.0253397 DATP + 0.0261638 DCTP + 0.0261638 DGTP + 0.0253397 DTTP + 0.000215957 Flavin adenine dinucleotide oxidized + 0.00650293 Fe2+ + 0.00756142 Fe3+ + 0.254849 L-Glutamine + 0.254849 L-Glutamate + 0.59329 Glycine + 0.208303 GTP + 47.0666 H2O + 0.0917461 L-Histidine + 0.281354 L-Isoleucine + 0.189029 Potassium + 0.436303 L-Leucine + 0.332324 L-Lysine + 0.148832 L-Methionine + 0.00840103 Magnesium + 0.000215957 5,10-Methylenetetrahydrofolate + 0.000669178 Mn2+ + 9.68419e-05 Menaquinol 8 + 0.00177318 Nicotinamide adenine dinucleotide + 0.000432883 Nicotinamide adenine dinucleotide phosphate + 0.179414 L-Phenylalanine + 0.214074 L-Proline + 0.000215957 Pyridoxal 5'-phosphate + 0.000215957 Riboflavin + 0.208977 L-Serine + 0.004201 Sulfate + 0.000215957 5,6,7,8-Tetrahydrofolate + 0.000215957 Thiamine diphosphate + 0.245675 L-Threonine + 0.0550478 L-Tryptophan + 0.133541 L-Tyrosine + 0.0968419 Undecaprenyl-diphospho-N-acetylmuramoyl-(N-acetylglucosamine)-L-ala-D-glu-meso-2,6-diaminopimeloyl-D-ala-D-ala + 0.139553 UTP + 0.409798 L-Valine + 0.000330231 Zinc => 52.2462 ADP + 52.2462 H+ + 52.242 Phosphate + 0.749462 Diphosphate